One subsystem of Mada85 (Talon-Jost/SynCom), a genome-scale metabolic model of an organism or community that the file does not name: 3 reactions and 2 genes.

- H2O + Phytate → Phosphate + H+ + Inositol 1,2,3,5,6-pentakisphosphate in the cytosol. myo-inositol-hexakisphosphate 4-phosphohydrolase (EC 3.1.3.62, 3.1.3.26), encoded by gnl_DSMZ_unitig_0_quiver_consensus_656936_658420. KEGG R03372; MetaNetX MNXR101581.
- H2O + Phytate → Phosphate + 6 H+ + (1R,2R,3S,4R,5S,6S)-6-hydroxycyclohexane-1,2,3,4,5-pentayl pentakis(phosphate) in the cytosol. myo-inositol-hexakisphosphate 4-phosphohydrolase (EC 3.1.3.62, 3.1.3.26), encoded by gnl_DSMZ_unitig_0_quiver_consensus_656936_658420.
- H2O + D-glucose-6-phosphate → Phosphate + L-Inositol in the cytosol. myo-Inositol Synthesis (EC 5.5.1.4), encoded by gnl_DSMZ_unitig_0_quiver_consensus_3326193_3327296.

Subsystem: phytate degradation I